Path2Models BMID000000140892: Phosphonate and phosphinate metabolism
Organism: Streptococcus pneumoniae (strain 70585)
1 reaction and 1 gene.
The model assigns no subsystems; reactions are grouped by the KEGG pathway of their KEGG reaction, so a group may be only a fragment of its pathway. Arrows are two-way because the pipeline did not curate directions.

reaction | equation | compartment | EC | gene rule | PMID
Phosphonoacetate phosphonohydrolase | H2O + hydrogen phosphonatoacetate(2-) <=> H(+) + acetate + phosphate | intracellular | 3.11.1.2 | SP70585_1642 | -